LC (Chrats-Melkonian/mi_cheese): Transport, Outer Membrane Porin
Organism: an organism or community that the file does not name
47 reactions and 1 gene.
The model file names no subsystems; reactions are grouped by the subsystem or pathway that their identifiers have in BiGG, VMH, KEGG or MetaCyc, so a group may be only a fragment of its pathway.

reaction | equation | compartment | EC | gene rule | PMID
23CAMPtex: 23cAMP transport via diffusion (extracellular to periplasm) | 2',3'-Cyclic AMP [extracellular space] ⇌ 2',3'-Cyclic AMP [periplasm] | several | - | - | -
23CCMPtex: 23cCMP transport via diffusion (extracellular to periplasm) | 2',3'-Cyclic CMP [extracellular space] ⇌ 2',3'-Cyclic CMP [periplasm] | several | - | - | -
23CGMPtex: 23cGMP transport via diffusion (extracellular to periplasm) | 2',3'-Cyclic GMP [extracellular space] ⇌ 2',3'-Cyclic GMP [periplasm] | several | - | - | -
23CUMPtex: 23cUMP transport via diffusion (extracellular to periplasm) | 2',3'-Cyclic UMP [extracellular space] ⇌ 2',3'-Cyclic UMP [periplasm] | several | - | - | -
2PGtex: D Glycerate 2 phosphate transport via diffusion extracellular to periplasm | D-Glycerate 2-phosphate [extracellular space] ⇌ D-Glycerate 2-phosphate [periplasm] | several | - | - | -
3hoxpactex: 3 hydroxyphenylacetic acid transport via diffusion extracellular to periplasm | 3 Hydroxyphenylacetic acid [extracellular space] ⇌ 3 Hydroxyphenylacetic acid [periplasm] | several | - | CHCC5614_ID_8_13 | -
3PGtex: 3 Phospho D glycerate transport via diffusion extracellular to periplasm | 3-Phospho-D-glycerate [extracellular space] ⇌ 3-Phospho-D-glycerate [periplasm] | several | - | - | -
ABUTtex: 4-aminobutyrate transport via diffusion (extracellular to periplasm) | 4-Aminobutanoate [extracellular space] ⇌ 4-Aminobutanoate [periplasm] | several | - | - | -
ALAtex: L-alanine transport via diffusion (extracellular to periplasm) | L-Alanine [extracellular space] ⇌ L-Alanine [periplasm] | several | - | - | -
ANHGMtex: GlcNAc-anhMurNAc transport via diffusion (extracellular to periplasm) | N-Acetyl-D-glucosamine(anhydrous)N-Acetylmuramic acid [extracellular space] ⇌ N-Acetyl-D-glucosamine(anhydrous)N-Acetylmuramic acid [periplasm] | several | - | - | -
ARBtex: L-arabinose transport via diffusion (extracellular to periplasm) | L-Arabinose [extracellular space] ⇌ L-Arabinose [periplasm] | several | - | - | -
ARBTtex: Arbutin transport via diffusion (extracellular to periplasm) | Arbutin [extracellular space] → Arbutin [periplasm] | several | - | - | -
ARGtex: L-arginine transport via diffusion (extracellular to periplasm) | L-Arginine [extracellular space] ⇌ L-Arginine [periplasm] | several | - | - | -
ASO3tex: Arsenite transport via diffusion (extracellular to periplasm) | Arsenite [extracellular space] ⇌ Arsenite [periplasm] | several | - | - | -
ASPtex: L-aspartate transport via diffusion (extracellular to periplasm) | L-Aspartate [extracellular space] ⇌ L-Aspartate [periplasm] | several | - | - | -
BALAtex: Beta-alanine transport via diffusion (extracellular to periplasm) | Beta-Alanine [extracellular space] ⇌ Beta-Alanine [periplasm] | several | - | - | -
CA2tex: Calcium (Ca+2) transport via diffusion (extracellular to periplasm) | Calcium [extracellular space] ⇌ Calcium [periplasm] | several | 3.6.3.8 | - | -
CD2tex: Cadmium (Cd+2) transport via diffusion (extracellular to periplasm) | Cadmium [extracellular space] ⇌ Cadmium [periplasm] | several | - | - | -
CGLYtex: L-Cysteinylglycine transport via diffusion (extracellular to periplasm) | Cys-Gly [extracellular space] ⇌ Cys-Gly [periplasm] | several | - | - | -
CLtex: Chloride (Cl-1) transport via diffusion (extracellular to periplasm) | Chloride [extracellular space] ⇌ Chloride [periplasm] | several | - | - | -
CRNtex: L-carnitine transport via diffusion (extracellular to periplasm) | L-Carnitine [extracellular space] ⇌ L-Carnitine [periplasm] | several | - | - | -
CUtex: Copper (Cu+1) transport via diffusion (extracellular to periplasm) | Cu+ [extracellular space] ⇌ Cu+ [periplasm] | several | - | - | -
CYTDtex: Cytidine transport via diffusion (extracellular to periplasm) | Cytidine [extracellular space] ⇌ Cytidine [periplasm] | several | - | - | -
DARBtex: D-arabinose transport via diffusion (extracellular to periplasm) | D Arabinose [extracellular space] ⇌ D Arabinose [periplasm] | several | - | CHCC5614_ID_8_13 | -
DSERtex: D-serine transport via diffusion (extracellular to periplasm) | D-Serine [extracellular space] ⇌ D-Serine [periplasm] | several | - | - | -
FE2tex: Iron (II) transport via diffusion (extracellular to periplasm) | Fe2+ [extracellular space] ⇌ Fe2+ [periplasm] | several | - | - | -
FRUtex: D-fructose transport via diffusion (extracellular to periplasm) | D-Fructose [extracellular space] ⇌ D-Fructose [periplasm] | several | - | - | -
GLCtex: Glucose transport via diffusion (extracellular to periplasm) | D-Glucose [extracellular space] ⇌ D-Glucose [periplasm] | several | - | - | -
GLNtex: L-glutamine transport via diffusion (extracellular to periplasm) | L-Glutamine [extracellular space] ⇌ L-Glutamine [periplasm] | several | - | - | -
GLYBtex: Glycine betaine transport via diffusion (extracellular to periplasm) | Glycine betaine [extracellular space] ⇌ Glycine betaine [periplasm] | several | - | - | -
GLYtex: Glycine transport via diffusion (extracellular to periplasm) | Glycine [extracellular space] ⇌ Glycine [periplasm] | several | - | - | -
GSNtex: Guanosine transport via diffusion (extracellular to periplasm) | Guanosine [extracellular space] ⇌ Guanosine [periplasm] | several | - | - | -
H2Otex: H2O transport via diffusion (extracellular to periplasm) | H2O [extracellular space] ⇌ H2O [periplasm] | several | - | none (spontaneous) | -
LYStex: L-lysine transport via diffusion (extracellular to periplasm) | L-Lysine [extracellular space] ⇌ L-Lysine [periplasm] | several | - | - | -
MG2tex: Magnesium (Mg+2) transport via diffusion (extracellular to periplasm) | Magnesium [extracellular space] ⇌ Magnesium [periplasm] | several | - | - | -
MNLtex: Mannitol transport via diffusion (extracellular to periplasm) | D-Mannitol [extracellular space] ⇌ D-Mannitol [periplasm] | several | - | - | -
NH4tex: Ammonia transport via diffusion (extracellular to periplasm) | Ammonium [extracellular space] ⇌ Ammonium [periplasm] | several | - | none (spontaneous) | -
NI2tex: Nickel transport via diffusion (extracellular to periplasm) | Nickel [extracellular space] ⇌ Nickel [periplasm] | several | - | - | -
NMNtex: NMN transport via diffusion (extracellular to periplasm) | NMN [extracellular space] ⇌ NMN [periplasm] | several | - | - | -
PEPtex: Phosphoenolpyruvate transport via diffusion extracellular to periplasm | Phosphoenolpyruvate [extracellular space] ⇌ Phosphoenolpyruvate [periplasm] | several | - | - | -
RIBtex: Ribose transport via diffusion (extracellular to periplasm) | D-Ribose [extracellular space] ⇌ D-Ribose [periplasm] | several | - | - | -
SALCNtex: Salicin transport transport via diffusion extracellular to periplasm | Salicin [extracellular space] ⇌ Salicin [periplasm] | several | - | CHCC5614_ID_8_13 | -
SO4tex: Sulfate transport via diffusion (extracellular to periplasm) | Sulfate [extracellular space] ⇌ Sulfate [periplasm] | several | - | - | -
SUCRtex: Sucrose transport transport via diffusion (extracellular to periplasm) | Sucrose [extracellular space] ⇌ Sucrose [periplasm] | several | - | - | -
TETtex: Tetrathionate transport via diffusion extracellular to periplasm | Tetrathionate [extracellular space] ⇌ Tetrathionate [periplasm] | several | - | - | -
UREAtex: Urea transport via diffusion (extracellular to periplasm) | Urea [extracellular space] ⇌ Urea [periplasm] | several | - | - | -
XYLtex: D-xylose transport via diffusion (extracellular to periplasm) | D-Xylose [extracellular space] ⇌ D-Xylose [periplasm] | several | - | - | -